Glycerophospholipid metabolism in Prochlorococcus marinus subsp. pastoris str. CCMP1986
Subsystem of Model Exported from COBRA Toolbox (segrelab/Prochlorococcus_Model), a genome-scale metabolic model of Prochlorococcus marinus subsp. pastoris str. CCMP1986. It holds 3 reactions and 2 genes.

reaction | equation | compartment | EC | gene rule | PMID
R01799: CTP:phosphatidate cytidyltransferase | CTP + Phosphatidate PG -> Diphosphate + CDP-diacylglycerol | cytoplasm | - | COBRAProtein381 | -
R01801: CDP-diacylglycerol:sn-glycerol-3-phosphate 3-phosphatidyltransferase | sn-Glycerol 3-phosphate + CDP-diacylglycerol -> CMP + Phosphatidylglycerophosphate | cytoplasm | - | COBRAProtein297 | -
R02029: Phosphatidylglycerophosphate phosphohydrolase | H2O + Phosphatidylglycerophosphate -> Orthophosphate + Phosphatidylglycerol | cytoplasm | - | - | -

Genes: COBRAProtein381, COBRAProtein297